alpha-Linolenic acid metabolism in Rhodopseudomonas palustris CGA009
Subsystem of Rhodopseudomonas_palustris_CGA009_SEED_model (yms-xjtu/gsmmv1), a genome-scale metabolic model of Rhodopseudomonas palustris CGA009. It holds 5 reactions and 5 genes.
The model file names no subsystems; reactions are grouped by the subsystem or pathway that their identifiers have in BiGG, VMH, KEGG or MetaCyc, so a group may be only a fragment of its pathway.

- NAD + 3-Hydroxy-OPC8-CoA <=> NADH + H+ + 3-Oxo-OPC8-CoA in the cytosol_0. rxn07680 (EC 1.1.1.211, 1.1.1.35), encoded by TX73_RS04220 or TX73_RS11745 or TX73_RS18975 or TX73_RS09055.
- NAD + 3-Hydroxy-OPC4-CoA <=> NADH + H+ + 3-Oxo-OPC4-CoA in the cytosol_0. rxn07688 (EC 1.1.1.211, 1.1.1.35), encoded by TX73_RS11745 or TX73_RS04220 or TX73_RS09055 or TX73_RS18975.
- NAD + 3-Hydroxy-OPC6-CoA <=> NADH + H+ + 3-Oxo-OPC6-CoA in the cytosol_0. rxn07684 (EC 1.1.1.211, 1.1.1.35), encoded by TX73_RS09055 or TX73_RS18975 or TX73_RS11745 or TX73_RS04220.
- 13(S)-HPOT <=> H2O + 12,13(S)-EOT in the cytosol_0. 9Z 11E 15Z 13S hydroperoxyoctadeca 9 11 15 trienoate 12 13 hydro lyase 9Z 15Z 13S 12 13 epoxyoctadeca 9 11 15 trienoate forming (EC 4.2.1.92), encoded by TX73_RS02095.
- 9(S)-HPOT <=> H2O + 9,10-EOT in the cytosol_0. rxn07655 (EC 4.2.1.92), encoded by TX73_RS02095.